Purine catabolism in Aeromonas jandaei Riv2
Subsystem of AGORA 1.03 Aeromonas jandaei Riv2, a genome-scale metabolic model of Aeromonas jandaei Riv2. It holds 13 reactions and 24 genes.

1. 5aizc decarboxylase (5AIZCDC)
   5-amino-1-(5-phospho-D-ribosyl)imidazole-4-carboxylate + H+ -> 5-amino-1-(5-phospho-D-ribosyl)imidazole + CO2  (cytosol)
   Genes: ((g.239699.CDS.4082 or g.239699.CDS.2364) and g.239699.CDS.4074) or g.239699.CDS.4074 or (g.239699.CDS.2364 or g.239699.CDS.4082)

2. Adenosine Deaminase (ADA), EC 3.5.4.4
   Adenosine + H2O + H+ -> Inosine + Ammonium  (cytosol)
   Genes: g.239699.CDS.2462 or g.239699.CDS.2416

3. Purine-Nucleoside Phosphorylase (Inosine) (PUNP5), EC 2.4.2.1, 2.4.2.15
   Inosine + phosphate <-> Hypoxanthine + alpha-D-Ribose 1-phosphate  (cytosol)
   Genes: g.239699.CDS.1094 or g.239699.CDS.1353

4. Purine-Nucleoside Phosphorylase (Deoxyinosine) (PUNP6), EC 2.4.2.1, 2.4.2.4
   Deoxyinosine + phosphate <-> 2-Deoxy-D-ribose 1-phosphate + Hypoxanthine  (cytosol)
   Genes: g.239699.CDS.1094 or g.239699.CDS.1353

5. Purine-Nucleoside Phosphorylase (Deoxyadenosine) (PUNP2), EC 2.4.2.1
   2-deoxyadenosine + phosphate <-> 2-Deoxy-D-ribose 1-phosphate + Adenine  (cytosol)
   Genes: g.239699.CDS.1353 or g.239699.CDS.1094

6. Purine-Nucleoside Phosphorylase (Deoxyguanosine) (PUNP4), EC 2.4.2.1, 2.4.2.4
   Deoxyguanosine + phosphate <-> 2-Deoxy-D-ribose 1-phosphate + Guanine  (cytosol)
   Genes: g.239699.CDS.1094 or g.239699.CDS.1353

7. Guanine Deaminase (GUAD), EC 3.5.4.3
   Guanine + H2O + H+ -> Ammonium + Xanthine  (cytosol)
   Genes: (g.239699.CDS.1769 or g.239699.CDS.590) or (g.239699.CDS.2416 or g.239699.CDS.2462)

8. xanthine phosphoribosyltransferase (XPPT), EC 2.4.2.22, 2.4.2.8
   5-Phospho-alpha-D-ribose 1-diphosphate + Xanthine -> Diphosphate + Xanthosine 5-phosphate  (cytosol)
   Genes: g.239699.CDS.3014 or g.239699.CDS.3684

9. Xanthine:NAD+ Oxidoreductase (r0502)
   H2O + NAD+ + Xanthine -> H+ + NADH + Urate  (cytosol)
   Genes: g.239699.CDS.905 and g.239699.CDS.952 and g.239699.CDS.398

10. Purine-Nucleoside Phosphorylase (Guanosine) (PUNP3), EC 2.4.2.1, 2.4.2.15
   Guanosine + phosphate <-> Guanine + alpha-D-Ribose 1-phosphate  (cytosol)
   Genes: g.239699.CDS.1353 or g.239699.CDS.1094

11. adenosine hydrolase (ADNUC), EC 3.2.2.1, 3.2.2.7, 3.2.2.8
   Adenosine + H2O -> Adenine + D-ribose  (cytosol)
   Genes: (g.239699.CDS.2252 or g.239699.CDS.1488 or g.239699.CDS.1947) or g.239699.CDS.1367

12. 5-Nucleotidase (IMP) (NTD11), EC 3.1.3.5, 3.1.3.99
   H2O + IMP -> Inosine + phosphate  (cytosol)
   Genes: g.239699.CDS.3064 or g.239699.CDS.3773 or g.239699.CDS.3823

13. Ureidoglycine aminohydrolase (URDGLYAH)
   H2O + Ureidoglycine <-> Ammonium + (-)-Ureidoglycolate  (cytosol)
   Genes: g.239699.CDS.2201 or g.239699.CDS.3632 or g.239699.CDS.2963